One subsystem of AGORA2 Staphylococcus epidermidis 12142587, a genome-scale metabolic model of Staphylococcus epidermidis 12142587, version 2.01: 11 reactions and 10 genes.

- L-alanine + H2O + NAD+ -> H+ + NADH + Ammonium + Pyruvate in the cytosol. L-alanine dehydrogenase (EC 1.4.1.1), encoded by 1235440.3.2472.peg.
- 2-methyl-3-oxopropanoate + L-alanine <-> (S)-3-aminoisobutyric acid + Pyruvate in the cytosol. ala-L[c]:3-oxopropanoate aminotransferase (EC 2.6.1.18), encoded by dat.
- L-alanine <-> D-alanine in the cytosol. Alanine Racemase (EC 5.1.1.1), encoded by 1235440.3.1272.peg.
- 2 D-alanine + ATP -> ADP + D-Alanyl-D-alanine + H+ + phosphate in the cytosol. D-alanine--D-alanine ligase (EC 6.3.2.4), no gene assigned.
- 4-hydroxy-2-oxoglutarate(2-) + D-aspartate <-> erythro-4-hydroxy-L-glutamate(1-) + Oxaloacetate in the cytosol. D-Aspartate:2-oxoglutarate aminotransferase, encoded by dat.
- 2-Oxoglutarate + L-aspartate <-> L-glutamate + Oxaloacetate in the cytosol. Aspartate Transaminase (EC 2.6.1.1), encoded by 1235440.3.2180.peg.
- N-acetyl-L-aspartate(2-) + H2O -> Acetate + L-aspartate in the cytosol. N-Acetyl-L-Aspartate Amidohydrolase (EC 3.5.1.15), encoded by C775_RS0109230.
- L-aspartate + ATP + L-citrulline -> AMP + N(omega)-(L-Arginino)succinate + H+ + Diphosphate in the cytosol. Argininosuccinate Synthase (EC 6.3.4.5), encoded by 1235440.3.514_23.peg or 1235440.3.515_23.peg.
- N(omega)-(L-Arginino)succinate <-> L-arginine + Fumarate in the cytosol. Argininosuccinate Lyase (EC 4.3.2.1), encoded by 1235440.3.1872_25.peg or 1235440.3.513_26.peg.
- L-aspartate + ATP + L-glutamine + H2O -> AMP + L-asparagine + L-glutamate + H+ + Diphosphate in the cytosol. Asparagine Synthase (Glutamine-Hydrolysing) (EC 6.3.5.4), no gene assigned.
- L-asparagine + H2O -> L-aspartate + Ammonium in the cytosol. L-Asparagine Amidohydrolase / Cyanoamino Acid Metabolism / Nitrogen Metabolism Ec:3.5.1.1 Ec:3.5.1.38, encoded by 1235440.3.51_15.peg.

Subsystem: Alanine and aspartate metabolism